AGORA2 Staphylococcus aureus subsp aureus 21189: Reactions with no subsystem
Organism: Staphylococcus aureus subsp aureus 21189
15 reactions and 21 genes.

reaction | equation | compartment | EC | gene rule | PMID
ATP synthase (four protons for one ATP) | ADP [cytosol] + 4 H+ [extracellular space] + phosphate [cytosol] => ATP [cytosol] + H2O [cytosol] + 3 H+ [cytosol] | several | 3.6.3.14 | unknown gene and SA21189_RS16440 and SA21189_RS16450 and unknown genes and SA21189_RS16445 and SA21189_RS16430 and SA21189_RS16435 and unknown gene | -
cytochrome oxidase bd (ubiquinol-8: 2 protons) | 2 H+ [cytosol] + 0.5 O2 [cytosol] + Ubiquinol-8 [cytosol] => H2O [cytosol] + 2 H+ [extracellular space] + Ubiquinone-8 [cytosol] | several | 1.10.3.14 | 904725.3.692_19.peg or 904725.3.693.peg | -
hydrogenase (ubiquinone-8: 2 protons) | Hydrogen [cytosol] + 2 H+ [cytosol] + Ubiquinone-8 [cytosol] => 2 H+ [extracellular space] + Ubiquinol-8 [cytosol] | several | 1.12.99.6 | unknown genes and SA21189_RS07605 and unknown genes | -
NADH dehydrogenase (ubiquinone-8 ) | H+ + NADH + Ubiquinone-8 => NAD+ + Ubiquinol-8 | cytosol | 1.6.5.3 | (SA21189_RS13835 or SA21189_RS13820) or SA21189_RS07945 | -
Nitrate reductase (Ubiquinol-8) | 2 H+ [cytosol] + Nitrate [cytosol] + Ubiquinol-8 [cytosol] => H2O [cytosol] + 2 H+ [extracellular space] + Nitrite [cytosol] + Ubiquinone-8 [cytosol] | several | 1.7.99.4 | 904725.3.1814_3.peg or 904725.3.1815_4.peg or 904725.3.1817_2.peg or 904725.3.1818_1.peg | -
nitrite Reductase (NADH) | 5 H+ + 3 NADH + Nitrite => 2 H2O + 3 NAD+ + Ammonium | cytosol | 1.7.1.15 | 904725.3.1820_52.peg or 904725.3.1821_49.peg | -
Nitrite reductase (NADP) | 5 H+ + 3 NADPH + Nitrite => 2 H2O + 3 NADP+ + Ammonium | cytosol | 1.7.1.4 | 904725.3.1820_52.peg or 904725.3.1821_49.peg | -
Cytochrome oxidase, proton pump (Menaquinol) | 4 H+ [cytosol] + Menaquinol 8 [cytosol] + 0.5 O2 [cytosol] => H2O [cytosol] + 4 H+ [extracellular space] + Menaquinone 8 [cytosol] | several | 1.10.3.12 | 904725.3.1566_12.peg or 904725.3.1567_11.peg or 904725.3.1568_9.peg or 904725.3.1569_10.peg | -
NADH dehydrogenase (menaquinone-8 & 0 protons) | H+ + Menaquinone 8 + NADH => Menaquinol 8 + NAD+ | cytosol | 1.6.5.3 | (SA21189_RS13835 or SA21189_RS13820) or SA21189_RS07945 | -
cytochrome oxidase bd (menaquinol-8: 2 protons) | 2 H+ [cytosol] + Menaquinol 8 [cytosol] + 0.5 O2 [cytosol] => H2O [cytosol] + 2 H+ [extracellular space] + Menaquinone 8 [cytosol] | several | 1.10.3.12 | 904725.3.692_19.peg or 904725.3.693.peg | -
bio1 | 0.0079397 10-Formyltetrahydrofolate + 0.0079397 2-Demethylmenaquinone 8 + 0.0079397 5-Methyltetrahydrofolate + 0.0079397 acyl carrier protein + 0.0018061 Peptidoglycan polymer (n subunits) + 0.0079397 Adenosylcobalamin + 0.0018061 Anteisoheptadecanoyllipoteichoic acid (n=24), linked, unsubstituted + 0.0018061 Anteisoheptadecanoyllipoteichoic acid (n=24), linked, N-acetyl-D-glucosamine + 0.0018061 Anteisoheptadecanoyllipoteichoic acid (n=24), linked, D-alanine substituted + 0.0018061 Anteisoheptadecanoyllipoteichoic acid (n=24), linked, glucose substituted + 0.26756 L-alanine + 0.0079397 S-Adenosyl-L-methionine + 0.1934 L-arginine + 0.14833 L-asparagine + 0.14833 L-aspartate + 41.2914 ATP + 0.0079397 calcium(2+) + 0.0079397 Chloride + 0.0085871 cardiolipin (tetraoctadecanoyl, n-C18:0) + 0.0085871 cardiolipin (14-methyl-hexadecanoyl, anteiso-C17) + 0.0085871 cardiolipin (15-methyl-hexadecanoyl, iso-C17) + 0.0079397 CoA + 0.0079397 Co2+ + 0.026124 CTP + 0.0079397 Cu2+ + 0.056954 L-cysteine + 0.018089 dATP + 0.0087892 dCTP + 0.0087892 dGTP + DNA replication + 0.018089 dTTP + 0.0079397 FAD + 0.0079397 Fe2+ + 0.0079397 Fe3+ + 0.261 L-glutamine + 0.261 L-glutamate + 0.40933 Glycine + 0.0018061 glycerol teichoic acid (n=45), linked, unsubstituted + 0.0018061 glycerol teichoic acid (n=45), linked, D-ala substituted + 0.0018061 glycerol teichoic acid (n=45), linked, glucose substituted + 0.0079397 Reduced glutathione + 0.042403 GTP + 41.257 H+ + 0.081948 L-histidine + 0.0018061 Isoheptadecanoyllipoteichoic acid (n=24), linked, unsubstituted + 0.0018061 Isoheptadecanoyllipoteichoic acid (n=24), linked, N-acetyl-D-glucosamine + 0.0018061 Isoheptadecanoyllipoteichoic acid (n=24), linked, D-alanine substituted + 0.0018061 Isoheptadecanoyllipoteichoic acid (n=24), linked, glucose substituted + 0.27043 L-isoleucine + 0.0079397 potassium + 0.34746 L-leucine + 0.3237 L-lysine + 0.1135 L-methionine + 0.0079397 magnesium + 0.0079397 Mn2+ + 0.0079397 Menaquinone 8 + 0.0079397 NAD+ + 0.0079397 NADP+ + 0.0085871 phosphatidylethanolamine (dioctadecanoyl, n-C18:0) + 0.0085871 Phosphatidylethanolamine (14-methyl-hexadecanoyl, anteiso-C17) + 0.0085871 Phosphatidylethanolamine (15-methyl-hexadecanoyl, iso-C17) + 0.0085871 Phosphatidylglycerol (dioctadecanoyl, n-C18:0) + 0.0085871 Phosphatidylglycerol (14-methyl-hexadecanoyl, anteiso-C17) + 0.0085871 Phosphatidylglycerol (15-methyl-hexadecanoyl, iso-C17) + 0.17619 L-phenylalanine + 0.0079397 Protoheme + 0.16103 L-proline + Protein biosynthesis + 0.0079397 Putrescine + 0.0079397 Pyridoxal 5-phosphate + 0.0079397 Ubiquinone-8 + 0.0079397 Riboflavin + RNA transcription + 0.21675 L-serine + 0.0079397 Siroheme + 0.0079397 sulfate + 0.0079397 Spermidine + 0.0018061 Stearoyllipoteichoic acid (n=24), linked, unsubstituted + 0.0018061 Stearoyllipoteichoic acid (n=24), linked, N-acetyl-D-glucosamine + 0.0018061 Stearoyllipoteichoic acid (n=24), linked, D-alanine substituted + 0.0018061 Stearoyllipoteichoic acid (n=24), linked, glucose substituted + 0.0018061 minor teichoic acid (acetylgalactosamine glucose phosphate, n=30) + 0.001806 teichuronic acid (GlcA + GalNac, 45 repeating unit) + 0.0079397 5,6,7,8-Tetrahydrofolate + 0.0079397 Thiamine diphosphate + 0.18684 L-threonine + 0.054496 L-tryptophan + 0.11104 L-tyrosine + 0.0018061 Undecaprenyl diphosphate + 0.001806 UDP-D-glucuronate + 0.028225 UTP + 0.30772 L-valine + 0.0079397 Zinc => 0.0072242 Peptidoglycan polymer (n-1 subunits) + 41.257 ADP + 0.0079397 apoprotein + Produced biomass + 0.0079397 Cobinamide + 0.0079397 5,6-Dimethylbenzimidazole + 45.354 H2O + 41.2491 phosphate + 0.1849 Diphosphate | cytosol | - | - | -
Nitrate reductase (Menaquinol-8) | 2 H+ [cytosol] + Menaquinol 8 [cytosol] + Nitrate [cytosol] => H2O [cytosol] + 2 H+ [extracellular space] + Menaquinone 8 [cytosol] + Nitrite [cytosol] | several | 1.7.99.4 | 904725.3.1814_3.peg or 904725.3.1815_4.peg or 904725.3.1817_2.peg or 904725.3.1818_1.peg | -
Trimethylamine N-oxide reductase (menaquinol 8) | H+ + Menaquinol 8 + Trimethylamine N-oxide => H2O + Menaquinone 8 + trimethylamine | cytosol | 1.6.6.9 | - | -
NADH dehydrogenase (demethylmenaquinone-8 & 0 protons) | 2-Demethylmenaquinone 8 + H+ + NADH => 2-Demethylmenaquinol 8 + NAD+ | cytosol | 1.6.5.3 | (SA21189_RS13835 or SA21189_RS13820) or SA21189_RS07945 | -
Trimethylamine N-oxide reductase (demethylmenaquinol 8) | 2-Demethylmenaquinol 8 + H+ + Trimethylamine N-oxide => 2-Demethylmenaquinone 8 + H2O + trimethylamine | cytosol | 1.6.6.9 | - | -